Phenylpropanoid biosynthesis in Escherichia coli FDA507
Subsystem of AGORA2 Escherichia coli FDA507, a genome-scale metabolic model of Escherichia coli FDA507, version 2.01. It holds 4 reactions and 2 genes.

1. Coniferyl aldehyde:NADP oxidoreductase (CALDHOR)
   Coniferaldehyde + H2O + NADP+ <-> Ferulate + 2 H+ + NADPH  (cytosol)
   Genes: WP_001299679.1 or BD37_RS16875

2. Coniferyl aldehyde:NAD oxidoreductase (CALDOR)
   Coniferaldehyde + H2O + NAD+ <-> Ferulate + 2 H+ + NADH  (cytosol)
   Genes: BD37_RS16875 or WP_001299679.1

3. sinapoyl aldehyde:NADP oxidoreductase (SALDOR)
   H2O + NADP+ + Sinapaldehyde <-> 2 H+ + NADPH + Sinapate  (cytosol)
   Genes: WP_001299679.1 or BD37_RS16875

4. sinapoyl aldehyde:NAD oxidoreductase (SPLALDOR)
   H2O + NAD+ + Sinapaldehyde <-> 2 H+ + NADH + Sinapate  (cytosol)
   Genes: BD37_RS16875 or WP_001299679.1

Genes: WP_001299679.1, BD37_RS16875